AGORA2 Lactobacillus crispatus FB049 03: Cholesterol metabolism
Organism: Lactobacillus crispatus FB049 03
5 reactions and 3 genes.
Reactions are grouped by the subsystem they have in other AGORA2 strains.

1. Dimethylallyltranstransferase, EC 2.5.1.1
   Dimethylallyl diphosphate + Isopentenyl diphosphate -> Geranyl diphosphate + Diphosphate  (cytoplasm)
   Genes: HMPREF9250_RS03580 and unknown genes

2. Geranyltranstransferase, EC 2.5.1.10
   Geranyl diphosphate + Isopentenyl diphosphate -> Farnesyl diphosphate + Diphosphate  (cytoplasm)
   Genes: unknown genes and HMPREF9250_RS03580) or HMPREF9250_RS03580

3. Farnesyltranstransferase, EC 2.5.1.29
   Farnesyl diphosphate + Isopentenyl diphosphate -> 2-trans,6-trans,10-trans-geranylgeranyl diphosphate(3-) + Diphosphate  (cytoplasm)
   Genes: HMPREF9250_RS06395

4. Farnesyltranstransferase (Trans, Trans, Cis-Geranylgeranyl Diphosphate-Generating), EC 2.5.1.-
   Farnesyl diphosphate + Isopentenyl diphosphate -> Diphosphate + trans,trans,cis-Geranylgeranyl diphosphate  (cytoplasm)
   Genes: HMPREF9250_RS03890

5. (R)-Mevalonate:NADP+ Oxidoreductase (Coa Acylating), EC 1.1.1.34
   CoA + (R)-mevalonate + 2 NADP+ <-> 2 H+ + Hydroxymethylglutaryl-CoA + 2 NADPH  (cytoplasm)

Genes: HMPREF9250_RS03580, HMPREF9250_RS06395, HMPREF9250_RS03890